ecModel (SysBioChalmers/EnzymeConstrained_humanModels): Carnitine shuttle (mitochondrial) (part 2 of 2)
Organism: Homo sapiens
425 reactions and 6 genes.

- 7.215e-06 prot_P43155 [extracellular] + pmet_HMR_2732 [mitochondria] → CoA [mitochondria] + docosahexaenoylcarnitine [mitochondria]. (No1), encoded by CRAT.
- CoA + docosahexaenoylcarnitine → pmet_HMR_2732_REV in the mitochondria. (reversible) (arm), encoded by CRAT or CPT2.
- 7.215e-06 prot_P43155 [extracellular] + pmet_HMR_2732_REV [mitochondria] → (4Z,7Z,10Z,13Z,16Z,19Z)-docosahexaenoyl-CoA [mitochondria] + L-carnitine [mitochondria]. (reversible) (No1), encoded by CRAT.
- (11Z,14Z,17Z)-eicosatrienoyl-CoA + L-carnitine → pmet_HMR_2735 in the mitochondria. (arm), encoded by CRAT or CPT2.
- 7.215e-06 prot_P43155 [extracellular] + pmet_HMR_2735 [mitochondria] → (11Z,14Z,17Z)-eicosatrienoylcarnitine [mitochondria] + CoA [mitochondria]. (No1), encoded by CRAT.
- (11Z,14Z,17Z)-eicosatrienoylcarnitine + CoA → pmet_HMR_2735_REV in the mitochondria. (reversible) (arm), encoded by CRAT or CPT2.
- 7.215e-06 prot_P43155 [extracellular] + pmet_HMR_2735_REV [mitochondria] → (11Z,14Z,17Z)-eicosatrienoyl-CoA [mitochondria] + L-carnitine [mitochondria]. (reversible) (No1), encoded by CRAT.
- 13,16,19-docosatrienoyl-CoA + L-carnitine → pmet_HMR_2738 in the mitochondria. (arm), encoded by CRAT or CPT2.
- 7.215e-06 prot_P43155 [extracellular] + pmet_HMR_2738 [mitochondria] → 13,16,19-docosatrienoylcarnitine [mitochondria] + CoA [mitochondria]. (No1), encoded by CRAT.
- 13,16,19-docosatrienoylcarnitine + CoA → pmet_HMR_2738_REV in the mitochondria. (reversible) (arm), encoded by CRAT or CPT2.
- 7.215e-06 prot_P43155 [extracellular] + pmet_HMR_2738_REV [mitochondria] → 13,16,19-docosatrienoyl-CoA [mitochondria] + L-carnitine [mitochondria]. (reversible) (No1), encoded by CRAT.
- 10,13,16,19-docosatetraenoyl-CoA + L-carnitine → pmet_HMR_2741 in the mitochondria. (arm), encoded by CRAT or CPT2.
- 7.215e-06 prot_P43155 [extracellular] + pmet_HMR_2741 [mitochondria] → 10,13,16,19-docosatetraenoylcarnitine [mitochondria] + CoA [mitochondria]. (No1), encoded by CRAT.
- 10,13,16,19-docosatetraenoylcarnitine + CoA → pmet_HMR_2741_REV in the mitochondria. (reversible) (arm), encoded by CRAT or CPT2.
- 7.215e-06 prot_P43155 [extracellular] + pmet_HMR_2741_REV [mitochondria] → 10,13,16,19-docosatetraenoyl-CoA [mitochondria] + L-carnitine [mitochondria]. (reversible) (No1), encoded by CRAT.
- (7Z,10Z,13Z,16Z)-docosatetraenoyl-CoA + L-carnitine → pmet_HMR_2761 in the mitochondria. (arm), encoded by CRAT or CPT2.
- 7.215e-06 prot_P43155 [extracellular] + pmet_HMR_2761 [mitochondria] → CoA [mitochondria] + ocosatetraenoylcarnitine [mitochondria]. (No1), encoded by CRAT.
- CoA + ocosatetraenoylcarnitine → pmet_HMR_2761_REV in the mitochondria. (reversible) (arm), encoded by CRAT or CPT2.
- 7.215e-06 prot_P43155 [extracellular] + pmet_HMR_2761_REV [mitochondria] → (7Z,10Z,13Z,16Z)-docosatetraenoyl-CoA [mitochondria] + L-carnitine [mitochondria]. (reversible) (No1), encoded by CRAT.
- (4Z,7Z,10Z,13Z,16Z)-docosapentaenoyl-CoA + L-carnitine → pmet_HMR_2766 in the mitochondria. (arm), encoded by CRAT or CPT2.
- 7.215e-06 prot_P43155 [extracellular] + pmet_HMR_2766 [mitochondria] → (4Z,7Z,10Z,13Z,16Z)-docosapentaenoylcarnitine [mitochondria] + CoA [mitochondria]. (No1), encoded by CRAT.
- (4Z,7Z,10Z,13Z,16Z)-docosapentaenoylcarnitine + CoA → pmet_HMR_2766_REV in the mitochondria. (reversible) (arm), encoded by CRAT or CPT2.
- 7.215e-06 prot_P43155 [extracellular] + pmet_HMR_2766_REV [mitochondria] → (4Z,7Z,10Z,13Z,16Z)-docosapentaenoyl-CoA [mitochondria] + L-carnitine [mitochondria]. (reversible) (No1), encoded by CRAT.
- (11Z,14Z)-eicosadienoyl-CoA + L-carnitine → pmet_HMR_2770 in the mitochondria. (arm), encoded by CRAT or CPT2.
- 7.215e-06 prot_P43155 [extracellular] + pmet_HMR_2770 [mitochondria] → CoA [mitochondria] + eicosadienoylcarnitine [mitochondria]. (No1), encoded by CRAT.
- CoA + eicosadienoylcarnitine → pmet_HMR_2770_REV in the mitochondria. (reversible) (arm), encoded by CRAT or CPT2.
- 7.215e-06 prot_P43155 [extracellular] + pmet_HMR_2770_REV [mitochondria] → (11Z,14Z)-eicosadienoyl-CoA [mitochondria] + L-carnitine [mitochondria]. (reversible) (No1), encoded by CRAT.
- (13Z,16Z)-docosadienoyl-CoA + L-carnitine → pmet_HMR_2773 in the mitochondria. (arm), encoded by CRAT or CPT2.
- 7.215e-06 prot_P43155 [extracellular] + pmet_HMR_2773 [mitochondria] → (13Z,16Z)-docosadienoylcarnitine [mitochondria] + CoA [mitochondria] + H+ [mitochondria]. (No1), encoded by CRAT.
- (13Z,16Z)-docosadienoylcarnitine + CoA + H+ → pmet_HMR_2773_REV in the mitochondria. (reversible) (arm), encoded by CRAT or CPT2.
- 7.215e-06 prot_P43155 [extracellular] + pmet_HMR_2773_REV [mitochondria] → (13Z,16Z)-docosadienoyl-CoA [mitochondria] + L-carnitine [mitochondria]. (reversible) (No1), encoded by CRAT.
- 10,13,16-docosatrienoyl-CoA + L-carnitine → pmet_HMR_2776 in the mitochondria. (arm), encoded by CRAT or CPT2.
- 7.215e-06 prot_P43155 [extracellular] + pmet_HMR_2776 [mitochondria] → 10,13,16-docosatrienoylcarnitine [mitochondria] + CoA [mitochondria]. (No1), encoded by CRAT.
- 10,13,16-docosatrienoylcarnitine + CoA → pmet_HMR_2776_REV in the mitochondria. (reversible) (arm), encoded by CRAT or CPT2.
- 7.215e-06 prot_P43155 [extracellular] + pmet_HMR_2776_REV [mitochondria] → 10,13,16-docosatrienoyl-CoA [mitochondria] + L-carnitine [mitochondria]. (reversible) (No1), encoded by CRAT.
- butyryl-CoA + L-carnitine → pmet_HMR_0161_REV in the mitochondria. (reversible) (arm), encoded by CRAT or CPT2.
- 7.215e-06 prot_P43155 [extracellular] + pmet_HMR_0161_REV [mitochondria] → CoA [mitochondria] + O-butanoylcarnitine [mitochondria]. (reversible) (No1), encoded by CRAT.
- CoA + O-butanoylcarnitine → pmet_HMR_0161 in the mitochondria. (arm), encoded by CRAT or CPT2.
- pmet_HMR_0161 [mitochondria] + 7.215e-06 prot_P43155 [extracellular] → butyryl-CoA [mitochondria] + L-carnitine [mitochondria]. (No1), encoded by CRAT.
- L-carnitine [mitochondria] + octanoyl-CoA [mitochondria] + 0.00075689 prot_Q9UKG9 [extracellular] → CoA [mitochondria] + L-octanoylcarnitine [mitochondria]. (reversible) (No1), encoded by CROT.
- L-carnitine [cytosol] + L-octanoylcarnitine [mitochondria] → L-carnitine [mitochondria] + L-octanoylcarnitine [cytosol]. (reversible), encoded by SLC25A20.
- acetyl-CoA + L-carnitine → pmet_HMR_2593_REV in the mitochondria. (reversible) (arm), encoded by CRAT or CPT2.
- 7.215e-06 prot_P43155 [extracellular] + pmet_HMR_2593_REV [mitochondria] → CoA [mitochondria] + O-acetylcarnitine [mitochondria]. (reversible) (No1), encoded by CRAT.
- CoA + O-acetylcarnitine → pmet_HMR_2593 in the mitochondria. (arm), encoded by CRAT or CPT2.
- 7.215e-06 prot_P43155 [extracellular] + pmet_HMR_2593 [mitochondria] → acetyl-CoA [mitochondria] + L-carnitine [mitochondria]. (No1), encoded by CRAT.
- L-carnitine + propanoyl-CoA → pmet_HMR_2598_REV in the mitochondria. (reversible) (arm), encoded by CRAT or CPT2.
- 7.215e-06 prot_P43155 [extracellular] + pmet_HMR_2598_REV [mitochondria] → CoA [mitochondria] + O-propanoylcarnitine [mitochondria]. (reversible) (No1), encoded by CRAT.
- CoA + O-propanoylcarnitine → pmet_HMR_2598 in the mitochondria. (arm), encoded by CRAT or CPT2.
- 7.215e-06 prot_P43155 [extracellular] + pmet_HMR_2598 [mitochondria] → L-carnitine [mitochondria] + propanoyl-CoA [mitochondria]. (No1), encoded by CRAT.
- L-carnitine + malonyl-CoA → pmet_HMR_2601_REV in the mitochondria. (reversible) (arm), encoded by CRAT or CPT2.
- 7.215e-06 prot_P43155 [extracellular] + pmet_HMR_2601_REV [mitochondria] → CoA [mitochondria] + malonyl-carnitin [mitochondria]. (reversible) (No1), encoded by CRAT.
- CoA + malonyl-carnitin → pmet_HMR_2601 in the mitochondria. (arm), encoded by CRAT or CPT2.
- 7.215e-06 prot_P43155 [extracellular] + pmet_HMR_2601 [mitochondria] → L-carnitine [mitochondria] + malonyl-CoA [mitochondria]. (No1), encoded by CRAT.
- L-carnitine + tridecanoyl-CoA → pmet_HMR_2607_REV in the mitochondria. (reversible) (arm), encoded by CRAT or CPT2.
- 7.215e-06 prot_P43155 [extracellular] + pmet_HMR_2607_REV [mitochondria] → CoA [mitochondria] + tridecanoylcarnitine [mitochondria]. (reversible) (No1), encoded by CRAT.
- CoA + tridecanoylcarnitine → pmet_HMR_2607 in the mitochondria. (arm), encoded by CRAT or CPT2.
- 7.215e-06 prot_P43155 [extracellular] + pmet_HMR_2607 [mitochondria] → L-carnitine [mitochondria] + tridecanoyl-CoA [mitochondria]. (No1), encoded by CRAT.
- L-carnitine + myristoyl-CoA → pmet_HMR_2610_REV in the mitochondria. (reversible) (arm), encoded by CRAT or CPT2.
- 7.215e-06 prot_P43155 [extracellular] + pmet_HMR_2610_REV [mitochondria] → CoA [mitochondria] + tetradecanoylcarnitine [mitochondria]. (reversible) (No1), encoded by CRAT.
- CoA + tetradecanoylcarnitine → pmet_HMR_2610 in the mitochondria. (arm), encoded by CRAT or CPT2.
- 7.215e-06 prot_P43155 [extracellular] + pmet_HMR_2610 [mitochondria] → L-carnitine [mitochondria] + myristoyl-CoA [mitochondria]. (No1), encoded by CRAT.
- L-carnitine + pentadecanoyl-CoA → pmet_HMR_2625_REV in the mitochondria. (reversible) (arm), encoded by CRAT or CPT2.
- 7.215e-06 prot_P43155 [extracellular] + pmet_HMR_2625_REV [mitochondria] → CoA [mitochondria] + pentadecanoylcarnitine [mitochondria]. (reversible) (No1), encoded by CRAT.
- CoA + pentadecanoylcarnitine → pmet_HMR_2625 in the mitochondria. (arm), encoded by CRAT or CPT2.
- 7.215e-06 prot_P43155 [extracellular] + pmet_HMR_2625 [mitochondria] → L-carnitine [mitochondria] + pentadecanoyl-CoA [mitochondria]. (No1), encoded by CRAT.
- L-carnitine + palmitoyl-CoA → pmet_HMR_2630_REV in the mitochondria. (reversible) (arm), encoded by CRAT or CPT2.
- 7.215e-06 prot_P43155 [extracellular] + pmet_HMR_2630_REV [mitochondria] → CoA [mitochondria] + L-palmitoylcarnitine [mitochondria]. (reversible) (No1), encoded by CRAT.
- CoA + L-palmitoylcarnitine → pmet_HMR_2630 in the mitochondria. (arm), encoded by CRAT or CPT2.
- 7.215e-06 prot_P43155 [extracellular] + pmet_HMR_2630 [mitochondria] → L-carnitine [mitochondria] + palmitoyl-CoA [mitochondria]. (No1), encoded by CRAT.
- L-carnitine + palmitoleoyl-CoA → pmet_HMR_2640_REV in the mitochondria. (reversible) (arm), encoded by CRAT or CPT2.
- 7.215e-06 prot_P43155 [extracellular] + pmet_HMR_2640_REV [mitochondria] → CoA [mitochondria] + palmitoleoyl-carnitine [mitochondria]. (reversible) (No1), encoded by CRAT.
- CoA + palmitoleoyl-carnitine → pmet_HMR_2640 in the mitochondria. (arm), encoded by CRAT or CPT2.
- 7.215e-06 prot_P43155 [extracellular] + pmet_HMR_2640 [mitochondria] → L-carnitine [mitochondria] + palmitoleoyl-CoA [mitochondria]. (No1), encoded by CRAT.
- L-carnitine + stearoyl-CoA → pmet_HMR_2656_REV in the mitochondria. (reversible) (arm), encoded by CRAT or CPT2.
- 7.215e-06 prot_P43155 [extracellular] + pmet_HMR_2656_REV [mitochondria] → CoA [mitochondria] + stearoylcarnitine [mitochondria]. (reversible) (No1), encoded by CRAT.
- CoA + stearoylcarnitine → pmet_HMR_2656 in the mitochondria. (arm), encoded by CRAT or CPT2.
- 7.215e-06 prot_P43155 [extracellular] + pmet_HMR_2656 [mitochondria] → L-carnitine [mitochondria] + stearoyl-CoA [mitochondria]. (No1), encoded by CRAT.
- cis-vaccenoyl-CoA + L-carnitine → pmet_HMR_2662_REV in the mitochondria. (reversible) (arm), encoded by CRAT or CPT2.
- 7.215e-06 prot_P43155 [extracellular] + pmet_HMR_2662_REV [mitochondria] → CoA [mitochondria] + octadecenoylcarnitine(7) [mitochondria]. (reversible) (No1), encoded by CRAT.
- CoA + octadecenoylcarnitine(7) → pmet_HMR_2662 in the mitochondria. (arm), encoded by CRAT or CPT2.
- 7.215e-06 prot_P43155 [extracellular] + pmet_HMR_2662 [mitochondria] → cis-vaccenoyl-CoA [mitochondria] + L-carnitine [mitochondria]. (No1), encoded by CRAT.
- L-carnitine + oleoyl-CoA → pmet_HMR_2665_REV in the mitochondria. (reversible) (arm), encoded by CRAT or CPT2.
- 7.215e-06 prot_P43155 [extracellular] + pmet_HMR_2665_REV [mitochondria] → CoA [mitochondria] + L-oleoylcarnitine [mitochondria]. (reversible) (No1), encoded by CRAT.
- CoA + L-oleoylcarnitine → pmet_HMR_2665 in the mitochondria. (arm), encoded by CRAT or CPT2.
- 7.215e-06 prot_P43155 [extracellular] + pmet_HMR_2665 [mitochondria] → L-carnitine [mitochondria] + oleoyl-CoA [mitochondria]. (No1), encoded by CRAT.
- L-carnitine + nonadecanoyl-CoA → pmet_HMR_2677_REV in the mitochondria. (reversible) (arm), encoded by CRAT or CPT2.
- 7.215e-06 prot_P43155 [extracellular] + pmet_HMR_2677_REV [mitochondria] → CoA [mitochondria] + nonadecanoylcarnitine [mitochondria]. (reversible) (No1), encoded by CRAT.
- CoA + nonadecanoylcarnitine → pmet_HMR_2677 in the mitochondria. (arm), encoded by CRAT or CPT2.
- 7.215e-06 prot_P43155 [extracellular] + pmet_HMR_2677 [mitochondria] → L-carnitine [mitochondria] + nonadecanoyl-CoA [mitochondria]. (No1), encoded by CRAT.
- eicosanoyl-CoA + L-carnitine → pmet_HMR_2680_REV in the mitochondria. (reversible) (arm), encoded by CRAT or CPT2.
- 7.215e-06 prot_P43155 [extracellular] + pmet_HMR_2680_REV [mitochondria] → CoA [mitochondria] + eicosanoylcarnitine [mitochondria]. (reversible) (No1), encoded by CRAT.
- CoA + eicosanoylcarnitine → pmet_HMR_2680 in the mitochondria. (arm), encoded by CRAT or CPT2.
- 7.215e-06 prot_P43155 [extracellular] + pmet_HMR_2680 [mitochondria] → eicosanoyl-CoA [mitochondria] + L-carnitine [mitochondria]. (No1), encoded by CRAT.
- heneicosanoyl-CoA + L-carnitine → pmet_HMR_2701_REV in the mitochondria. (reversible) (arm), encoded by CRAT or CPT2.
- 7.215e-06 prot_P43155 [extracellular] + pmet_HMR_2701_REV [mitochondria] → CoA [mitochondria] + heneicosanoylcarnitine [mitochondria]. (reversible) (No1), encoded by CRAT.
- CoA + heneicosanoylcarnitine → pmet_HMR_2701 in the mitochondria. (arm), encoded by CRAT or CPT2.
- 7.215e-06 prot_P43155 [extracellular] + pmet_HMR_2701 [mitochondria] → heneicosanoyl-CoA [mitochondria] + L-carnitine [mitochondria]. (No1), encoded by CRAT.
- docosanoyl-CoA + L-carnitine → pmet_HMR_2704_REV in the mitochondria. (reversible) (arm), encoded by CRAT or CPT2.
- 7.215e-06 prot_P43155 [extracellular] + pmet_HMR_2704_REV [mitochondria] → CoA [mitochondria] + docosanoylcarnitine [mitochondria]. (reversible) (No1), encoded by CRAT.
- CoA + docosanoylcarnitine → pmet_HMR_2704 in the mitochondria. (arm), encoded by CRAT or CPT2.
- 7.215e-06 prot_P43155 [extracellular] + pmet_HMR_2704 [mitochondria] → docosanoyl-CoA [mitochondria] + L-carnitine [mitochondria]. (No1), encoded by CRAT.
- L-carnitine + linolenoyl-CoA → pmet_HMR_2713_REV in the mitochondria. (reversible) (arm), encoded by CRAT or CPT2.
- 7.215e-06 prot_P43155 [extracellular] + pmet_HMR_2713_REV [mitochondria] → CoA [mitochondria] + octadecatrienoylcarnitine [mitochondria]. (reversible) (No1), encoded by CRAT.
- CoA + octadecatrienoylcarnitine → pmet_HMR_2713 in the mitochondria. (arm), encoded by CRAT or CPT2.
- 7.215e-06 prot_P43155 [extracellular] + pmet_HMR_2713 [mitochondria] → L-carnitine [mitochondria] + linolenoyl-CoA [mitochondria]. (No1), encoded by CRAT.
- gamma-linolenoyl-CoA + L-carnitine → pmet_HMR_2750_REV in the mitochondria. (reversible) (arm), encoded by CRAT or CPT2.
- 7.215e-06 prot_P43155 [extracellular] + pmet_HMR_2750_REV [mitochondria] → CoA [mitochondria] + gamma-linolenoylcarnitine [mitochondria]. (reversible) (No1), encoded by CRAT.
- CoA + gamma-linolenoylcarnitine → pmet_HMR_2750 in the mitochondria. (arm), encoded by CRAT or CPT2.
- 7.215e-06 prot_P43155 [extracellular] + pmet_HMR_2750 [mitochondria] → gamma-linolenoyl-CoA [mitochondria] + L-carnitine [mitochondria]. (No1), encoded by CRAT.
- dihomo-gamma-linolenoyl-CoA + L-carnitine → pmet_HMR_2754_REV in the mitochondria. (reversible) (arm), encoded by CRAT or CPT2.
- 7.215e-06 prot_P43155 [extracellular] + pmet_HMR_2754_REV [mitochondria] → CoA [mitochondria] + eicosatrienoylcarnitine [mitochondria]. (reversible) (No1), encoded by CRAT.
- CoA + eicosatrienoylcarnitine → pmet_HMR_2754 in the mitochondria. (arm), encoded by CRAT or CPT2.
- 7.215e-06 prot_P43155 [extracellular] + pmet_HMR_2754 [mitochondria] → dihomo-gamma-linolenoyl-CoA [mitochondria] + L-carnitine [mitochondria]. (No1), encoded by CRAT.
- arachidonyl-CoA + L-carnitine → pmet_HMR_2758_REV in the mitochondria. (reversible) (arm), encoded by CRAT or CPT2.
- 7.215e-06 prot_P43155 [extracellular] + pmet_HMR_2758_REV [mitochondria] → arachidonyl-carnitine [mitochondria] + CoA [mitochondria]. (reversible) (No1), encoded by CRAT.
- arachidonyl-carnitine + CoA → pmet_HMR_2758 in the mitochondria. (arm), encoded by CRAT or CPT2.
- 7.215e-06 prot_P43155 [extracellular] + pmet_HMR_2758 [mitochondria] → arachidonyl-CoA [mitochondria] + L-carnitine [mitochondria]. (No1), encoded by CRAT.
- 0.0057438 prot_P23786 [extracellular] + pmet_HMR_2758 [mitochondria] → arachidonyl-CoA [mitochondria] + L-carnitine [mitochondria]. (No2), encoded by CPT2.
- 0.0057438 prot_P23786 [extracellular] + pmet_HMR_2758_REV [mitochondria] → arachidonyl-carnitine [mitochondria] + CoA [mitochondria]. (reversible) (No2), encoded by CPT2.
- 0.0057438 prot_P23786 [extracellular] + pmet_HMR_2754 [mitochondria] → dihomo-gamma-linolenoyl-CoA [mitochondria] + L-carnitine [mitochondria]. (No2), encoded by CPT2.
- 0.0057438 prot_P23786 [extracellular] + pmet_HMR_2754_REV [mitochondria] → CoA [mitochondria] + eicosatrienoylcarnitine [mitochondria]. (reversible) (No2), encoded by CPT2.
- 0.0057438 prot_P23786 [extracellular] + pmet_HMR_2750 [mitochondria] → gamma-linolenoyl-CoA [mitochondria] + L-carnitine [mitochondria]. (No2), encoded by CPT2.
- 0.0057438 prot_P23786 [extracellular] + pmet_HMR_2750_REV [mitochondria] → CoA [mitochondria] + gamma-linolenoylcarnitine [mitochondria]. (reversible) (No2), encoded by CPT2.
- 0.0057438 prot_P23786 [extracellular] + pmet_HMR_2713 [mitochondria] → L-carnitine [mitochondria] + linolenoyl-CoA [mitochondria]. (No2), encoded by CPT2.
- 0.0057438 prot_P23786 [extracellular] + pmet_HMR_2713_REV [mitochondria] → CoA [mitochondria] + octadecatrienoylcarnitine [mitochondria]. (reversible) (No2), encoded by CPT2.
- 0.0057438 prot_P23786 [extracellular] + pmet_HMR_2704 [mitochondria] → docosanoyl-CoA [mitochondria] + L-carnitine [mitochondria]. (No2), encoded by CPT2.
- 0.0057438 prot_P23786 [extracellular] + pmet_HMR_2704_REV [mitochondria] → CoA [mitochondria] + docosanoylcarnitine [mitochondria]. (reversible) (No2), encoded by CPT2.
- 0.0057438 prot_P23786 [extracellular] + pmet_HMR_2701 [mitochondria] → heneicosanoyl-CoA [mitochondria] + L-carnitine [mitochondria]. (No2), encoded by CPT2.
- 0.0057438 prot_P23786 [extracellular] + pmet_HMR_2701_REV [mitochondria] → CoA [mitochondria] + heneicosanoylcarnitine [mitochondria]. (reversible) (No2), encoded by CPT2.
- 0.0057438 prot_P23786 [extracellular] + pmet_HMR_2680 [mitochondria] → eicosanoyl-CoA [mitochondria] + L-carnitine [mitochondria]. (No2), encoded by CPT2.
- 0.0057438 prot_P23786 [extracellular] + pmet_HMR_2680_REV [mitochondria] → CoA [mitochondria] + eicosanoylcarnitine [mitochondria]. (reversible) (No2), encoded by CPT2.
- 0.0057438 prot_P23786 [extracellular] + pmet_HMR_2677 [mitochondria] → L-carnitine [mitochondria] + nonadecanoyl-CoA [mitochondria]. (No2), encoded by CPT2.
- 0.0057438 prot_P23786 [extracellular] + pmet_HMR_2677_REV [mitochondria] → CoA [mitochondria] + nonadecanoylcarnitine [mitochondria]. (reversible) (No2), encoded by CPT2.
- 0.0057438 prot_P23786 [extracellular] + pmet_HMR_2665 [mitochondria] → L-carnitine [mitochondria] + oleoyl-CoA [mitochondria]. (No2), encoded by CPT2.
- 0.0057438 prot_P23786 [extracellular] + pmet_HMR_2665_REV [mitochondria] → CoA [mitochondria] + L-oleoylcarnitine [mitochondria]. (reversible) (No2), encoded by CPT2.
- 0.0057438 prot_P23786 [extracellular] + pmet_HMR_2662 [mitochondria] → cis-vaccenoyl-CoA [mitochondria] + L-carnitine [mitochondria]. (No2), encoded by CPT2.
- 0.0057438 prot_P23786 [extracellular] + pmet_HMR_2662_REV [mitochondria] → CoA [mitochondria] + octadecenoylcarnitine(7) [mitochondria]. (reversible) (No2), encoded by CPT2.
- 0.0057438 prot_P23786 [extracellular] + pmet_HMR_2656 [mitochondria] → L-carnitine [mitochondria] + stearoyl-CoA [mitochondria]. (No2), encoded by CPT2.
- 0.0057438 prot_P23786 [extracellular] + pmet_HMR_2656_REV [mitochondria] → CoA [mitochondria] + stearoylcarnitine [mitochondria]. (reversible) (No2), encoded by CPT2.
- 0.0057438 prot_P23786 [extracellular] + pmet_HMR_2640 [mitochondria] → L-carnitine [mitochondria] + palmitoleoyl-CoA [mitochondria]. (No2), encoded by CPT2.
- 0.0057438 prot_P23786 [extracellular] + pmet_HMR_2640_REV [mitochondria] → CoA [mitochondria] + palmitoleoyl-carnitine [mitochondria]. (reversible) (No2), encoded by CPT2.
- 0.0057438 prot_P23786 [extracellular] + pmet_HMR_2630 [mitochondria] → L-carnitine [mitochondria] + palmitoyl-CoA [mitochondria]. (No2), encoded by CPT2.
- 0.0057438 prot_P23786 [extracellular] + pmet_HMR_2630_REV [mitochondria] → CoA [mitochondria] + L-palmitoylcarnitine [mitochondria]. (reversible) (No2), encoded by CPT2.
- 0.0057438 prot_P23786 [extracellular] + pmet_HMR_2625 [mitochondria] → L-carnitine [mitochondria] + pentadecanoyl-CoA [mitochondria]. (No2), encoded by CPT2.
- 0.0057438 prot_P23786 [extracellular] + pmet_HMR_2625_REV [mitochondria] → CoA [mitochondria] + pentadecanoylcarnitine [mitochondria]. (reversible) (No2), encoded by CPT2.
- 0.0057438 prot_P23786 [extracellular] + pmet_HMR_2610 [mitochondria] → L-carnitine [mitochondria] + myristoyl-CoA [mitochondria]. (No2), encoded by CPT2.
- 0.0057438 prot_P23786 [extracellular] + pmet_HMR_2610_REV [mitochondria] → CoA [mitochondria] + tetradecanoylcarnitine [mitochondria]. (reversible) (No2), encoded by CPT2.
- 0.0057438 prot_P23786 [extracellular] + pmet_HMR_2607 [mitochondria] → L-carnitine [mitochondria] + tridecanoyl-CoA [mitochondria]. (No2), encoded by CPT2.
- 0.0057438 prot_P23786 [extracellular] + pmet_HMR_2607_REV [mitochondria] → CoA [mitochondria] + tridecanoylcarnitine [mitochondria]. (reversible) (No2), encoded by CPT2.
- 0.0057438 prot_P23786 [extracellular] + pmet_HMR_2601 [mitochondria] → L-carnitine [mitochondria] + malonyl-CoA [mitochondria]. (No2), encoded by CPT2.
- 0.0057438 prot_P23786 [extracellular] + pmet_HMR_2601_REV [mitochondria] → CoA [mitochondria] + malonyl-carnitin [mitochondria]. (reversible) (No2), encoded by CPT2.
- 0.0057438 prot_P23786 [extracellular] + pmet_HMR_2598 [mitochondria] → L-carnitine [mitochondria] + propanoyl-CoA [mitochondria]. (No2), encoded by CPT2.
- 0.0057438 prot_P23786 [extracellular] + pmet_HMR_2598_REV [mitochondria] → CoA [mitochondria] + O-propanoylcarnitine [mitochondria]. (reversible) (No2), encoded by CPT2.
- 0.0057438 prot_P23786 [extracellular] + pmet_HMR_2593 [mitochondria] → acetyl-CoA [mitochondria] + L-carnitine [mitochondria]. (No2), encoded by CPT2.
- 0.0057438 prot_P23786 [extracellular] + pmet_HMR_2593_REV [mitochondria] → CoA [mitochondria] + O-acetylcarnitine [mitochondria]. (reversible) (No2), encoded by CPT2.
- CoA [mitochondria] + L-octanoylcarnitine [mitochondria] + 0.00075689 prot_Q9UKG9 [extracellular] → L-carnitine [mitochondria] + octanoyl-CoA [mitochondria]. (No1), encoded by CROT.
- pmet_HMR_0161 [mitochondria] + 0.0057438 prot_P23786 [extracellular] → butyryl-CoA [mitochondria] + L-carnitine [mitochondria]. (No2), encoded by CPT2.
- 0.0057438 prot_P23786 [extracellular] + pmet_HMR_0161_REV [mitochondria] → CoA [mitochondria] + O-butanoylcarnitine [mitochondria]. (reversible) (No2), encoded by CPT2.
- 0.0057438 prot_P23786 [extracellular] + pmet_HMR_2776_REV [mitochondria] → 10,13,16-docosatrienoyl-CoA [mitochondria] + L-carnitine [mitochondria]. (reversible) (No2), encoded by CPT2.
- 0.0057438 prot_P23786 [extracellular] + pmet_HMR_2776 [mitochondria] → 10,13,16-docosatrienoylcarnitine [mitochondria] + CoA [mitochondria]. (No2), encoded by CPT2.
- 0.0057438 prot_P23786 [extracellular] + pmet_HMR_2773_REV [mitochondria] → (13Z,16Z)-docosadienoyl-CoA [mitochondria] + L-carnitine [mitochondria]. (reversible) (No2), encoded by CPT2.
- 0.0057438 prot_P23786 [extracellular] + pmet_HMR_2773 [mitochondria] → (13Z,16Z)-docosadienoylcarnitine [mitochondria] + CoA [mitochondria] + H+ [mitochondria]. (No2), encoded by CPT2.
- 0.0057438 prot_P23786 [extracellular] + pmet_HMR_2770_REV [mitochondria] → (11Z,14Z)-eicosadienoyl-CoA [mitochondria] + L-carnitine [mitochondria]. (reversible) (No2), encoded by CPT2.
- 0.0057438 prot_P23786 [extracellular] + pmet_HMR_2770 [mitochondria] → CoA [mitochondria] + eicosadienoylcarnitine [mitochondria]. (No2), encoded by CPT2.
- 0.0057438 prot_P23786 [extracellular] + pmet_HMR_2766_REV [mitochondria] → (4Z,7Z,10Z,13Z,16Z)-docosapentaenoyl-CoA [mitochondria] + L-carnitine [mitochondria]. (reversible) (No2), encoded by CPT2.
- 0.0057438 prot_P23786 [extracellular] + pmet_HMR_2766 [mitochondria] → (4Z,7Z,10Z,13Z,16Z)-docosapentaenoylcarnitine [mitochondria] + CoA [mitochondria]. (No2), encoded by CPT2.
- 0.0057438 prot_P23786 [extracellular] + pmet_HMR_2761_REV [mitochondria] → (7Z,10Z,13Z,16Z)-docosatetraenoyl-CoA [mitochondria] + L-carnitine [mitochondria]. (reversible) (No2), encoded by CPT2.
- 0.0057438 prot_P23786 [extracellular] + pmet_HMR_2761 [mitochondria] → CoA [mitochondria] + ocosatetraenoylcarnitine [mitochondria]. (No2), encoded by CPT2.
- 0.0057438 prot_P23786 [extracellular] + pmet_HMR_2741_REV [mitochondria] → 10,13,16,19-docosatetraenoyl-CoA [mitochondria] + L-carnitine [mitochondria]. (reversible) (No2), encoded by CPT2.
- 0.0057438 prot_P23786 [extracellular] + pmet_HMR_2741 [mitochondria] → 10,13,16,19-docosatetraenoylcarnitine [mitochondria] + CoA [mitochondria]. (No2), encoded by CPT2.
- 0.0057438 prot_P23786 [extracellular] + pmet_HMR_2738_REV [mitochondria] → 13,16,19-docosatrienoyl-CoA [mitochondria] + L-carnitine [mitochondria]. (reversible) (No2), encoded by CPT2.
- 0.0057438 prot_P23786 [extracellular] + pmet_HMR_2738 [mitochondria] → 13,16,19-docosatrienoylcarnitine [mitochondria] + CoA [mitochondria]. (No2), encoded by CPT2.
- 0.0057438 prot_P23786 [extracellular] + pmet_HMR_2735_REV [mitochondria] → (11Z,14Z,17Z)-eicosatrienoyl-CoA [mitochondria] + L-carnitine [mitochondria]. (reversible) (No2), encoded by CPT2.
- 0.0057438 prot_P23786 [extracellular] + pmet_HMR_2735 [mitochondria] → (11Z,14Z,17Z)-eicosatrienoylcarnitine [mitochondria] + CoA [mitochondria]. (No2), encoded by CPT2.
- 0.0057438 prot_P23786 [extracellular] + pmet_HMR_2732_REV [mitochondria] → (4Z,7Z,10Z,13Z,16Z,19Z)-docosahexaenoyl-CoA [mitochondria] + L-carnitine [mitochondria]. (reversible) (No2), encoded by CPT2.
- 0.0057438 prot_P23786 [extracellular] + pmet_HMR_2732 [mitochondria] → CoA [mitochondria] + docosahexaenoylcarnitine [mitochondria]. (No2), encoded by CPT2.
- 0.0057438 prot_P23786 [extracellular] + pmet_HMR_2729_REV [mitochondria] → (7Z,10Z,13Z,16Z,19Z)-docosapentaenoyl-CoA [mitochondria] + L-carnitine [mitochondria]. (reversible) (No2), encoded by CPT2.
- 0.0057438 prot_P23786 [extracellular] + pmet_HMR_2729 [mitochondria] → (7Z,10Z,13Z,16Z,19Z)-docosapentaenoylcarnitine [mitochondria] + CoA [mitochondria]. (No2), encoded by CPT2.
- 0.0057438 prot_P23786 [extracellular] + pmet_HMR_2724_REV [mitochondria] → (5Z,8Z,11Z,14Z,17Z)-eicosapentaenoyl-CoA [mitochondria] + L-carnitine [mitochondria]. (reversible) (No2), encoded by CPT2.
- 0.0057438 prot_P23786 [extracellular] + pmet_HMR_2724 [mitochondria] → (5Z,8Z,11Z,14Z,17Z)-eicosapentaenoylcarnitine [mitochondria] + CoA [mitochondria]. (No2), encoded by CPT2.
- 0.0057438 prot_P23786 [extracellular] + pmet_HMR_2719_REV [mitochondria] → (8Z,11Z,14Z,17Z)-eicosatetraenoyl-CoA [mitochondria] + L-carnitine [mitochondria]. (reversible) (No2), encoded by CPT2.
- 0.0057438 prot_P23786 [extracellular] + pmet_HMR_2719 [mitochondria] → (8Z,11Z,14Z,17Z)-eicosatetraenoylcarnitine [mitochondria] + CoA [mitochondria]. (No2), encoded by CPT2.
- 0.0057438 prot_P23786 [extracellular] + pmet_HMR_2716_REV [mitochondria] → (6Z,9Z,12Z,15Z)-octadecatetraenoyl-CoA [mitochondria] + L-carnitine [mitochondria]. (reversible) (No2), encoded by CPT2.
- 0.0057438 prot_P23786 [extracellular] + pmet_HMR_2716 [mitochondria] → (6Z,9Z,12Z,15Z)-octadecatetraenoylcarnitine [mitochondria] + CoA [mitochondria]. (No2), encoded by CPT2.
- 0.0057438 prot_P23786 [extracellular] + pmet_HMR_2710_REV [mitochondria] → (11Z)-docosenoyl-CoA [mitochondria] + L-carnitine [mitochondria]. (reversible) (No2), encoded by CPT2.
- 0.0057438 prot_P23786 [extracellular] + pmet_HMR_2710 [mitochondria] → CoA [mitochondria] + docosenoylcarnitine(11) [mitochondria]. (No2), encoded by CPT2.
- 0.0057438 prot_P23786 [extracellular] + pmet_HMR_2707_REV [mitochondria] → (13Z)-docosenoyl-CoA [mitochondria] + L-carnitine [mitochondria]. (reversible) (No2), encoded by CPT2.
- 0.0057438 prot_P23786 [extracellular] + pmet_HMR_2707 [mitochondria] → CoA [mitochondria] + docosenoylcarnitine [mitochondria]. (No2), encoded by CPT2.
- 0.0057438 prot_P23786 [extracellular] + pmet_HMR_2697_REV [mitochondria] → (5Z,8Z,11Z)-eicosatrienoyl-CoA [mitochondria] + L-carnitine [mitochondria]. (reversible) (No2), encoded by CPT2.
- 0.0057438 prot_P23786 [extracellular] + pmet_HMR_2697 [mitochondria] → (5Z,8Z,11Z)-eicosatrienoylcarnitine [mitochondria] + CoA [mitochondria]. (No2), encoded by CPT2.
- 0.0057438 prot_P23786 [extracellular] + pmet_HMR_2692_REV [mitochondria] → (8Z,11Z)-eicosadienoyl-CoA [mitochondria] + L-carnitine [mitochondria]. (reversible) (No2), encoded by CPT2.
- 0.0057438 prot_P23786 [extracellular] + pmet_HMR_2692 [mitochondria] → (8Z,11Z)-eicosadienoylcarnitine [mitochondria] + CoA [mitochondria]. (No2), encoded by CPT2.
- 0.0057438 prot_P23786 [extracellular] + pmet_HMR_2689_REV [mitochondria] → 9-eicosenoyl-CoA [mitochondria] + L-carnitine [mitochondria]. (reversible) (No2), encoded by CPT2.
- 0.0057438 prot_P23786 [extracellular] + pmet_HMR_2689 [mitochondria] → CoA [mitochondria] + eicosenoylcarnitine(11) [mitochondria]. (No2), encoded by CPT2.
- 0.0057438 prot_P23786 [extracellular] + pmet_HMR_2686_REV [mitochondria] → (11Z)-eicosenoyl-CoA [mitochondria] + L-carnitine [mitochondria]. (reversible) (No2), encoded by CPT2.
- 0.0057438 prot_P23786 [extracellular] + pmet_HMR_2686 [mitochondria] → CoA [mitochondria] + eicosenoylcarnitine(9) [mitochondria]. (No2), encoded by CPT2.
- 0.0057438 prot_P23786 [extracellular] + pmet_HMR_2683_REV [mitochondria] → (13Z)-eicosenoyl-CoA [mitochondria] + L-carnitine [mitochondria]. (reversible) (No2), encoded by CPT2.
- 0.0057438 prot_P23786 [extracellular] + pmet_HMR_2683 [mitochondria] → CoA [mitochondria] + eicosenoylcarnitine(7) [mitochondria]. (No2), encoded by CPT2.
- 0.0057438 prot_P23786 [extracellular] + pmet_HMR_2674_REV [mitochondria] → (6Z,9Z)-octadecadienoyl-CoA [mitochondria] + L-carnitine [mitochondria]. (reversible) (No2), encoded by CPT2.
- 0.0057438 prot_P23786 [extracellular] + pmet_HMR_2674 [mitochondria] → (6Z,9Z)-octadecadienoylcarnitine [mitochondria] + CoA [mitochondria]. (No2), encoded by CPT2.
- 0.0057438 prot_P23786 [extracellular] + pmet_HMR_2671_REV [mitochondria] → (7Z)-octadecenoyl-CoA [mitochondria] + L-carnitine [mitochondria]. (reversible) (No2), encoded by CPT2.
- 0.0057438 prot_P23786 [extracellular] + pmet_HMR_2671 [mitochondria] → CoA [mitochondria] + octadecenoylcarnitine(11) [mitochondria]. (No2), encoded by CPT2.
- 0.0057438 prot_P23786 [extracellular] + pmet_HMR_2668_REV [mitochondria] → (9E)-octadecenoyl-CoA [mitochondria] + L-carnitine [mitochondria]. (reversible) (No2), encoded by CPT2.
- 0.0057438 prot_P23786 [extracellular] + pmet_HMR_2668 [mitochondria] → (9E)-octadecenoylcarnitine [mitochondria] + CoA [mitochondria]. (No2), encoded by CPT2.
- 0.0057438 prot_P23786 [extracellular] + pmet_HMR_2659_REV [mitochondria] → (13Z)-octadecenoyl-CoA [mitochondria] + L-carnitine [mitochondria]. (reversible) (No2), encoded by CPT2.
- 0.0057438 prot_P23786 [extracellular] + pmet_HMR_2659 [mitochondria] → CoA [mitochondria] + octadecenoylcarnitine(5) [mitochondria]. (No2), encoded by CPT2.
- 0.0057438 prot_P23786 [extracellular] + pmet_HMR_2653_REV [mitochondria] → 9-heptadecenoyl-CoA [mitochondria] + L-carnitine [mitochondria]. (reversible) (No2), encoded by CPT2.
- 0.0057438 prot_P23786 [extracellular] + pmet_HMR_2653 [mitochondria] → CoA [mitochondria] + heptadecenoylcarnitine(8) [mitochondria]. (No2), encoded by CPT2.
- 0.0057438 prot_P23786 [extracellular] + pmet_HMR_2622_REV [mitochondria] → 5-tetradecenoyl-CoA [mitochondria] + L-carnitine [mitochondria]. (reversible) (No2), encoded by CPT2.
- 0.0057438 prot_P23786 [extracellular] + pmet_HMR_2622 [mitochondria] → CoA [mitochondria] + tetradecenoylcarnitine(9) [mitochondria]. (No2), encoded by CPT2.
- 0.0057438 prot_P23786 [extracellular] + pmet_HMR_2618_REV [mitochondria] → (7Z)-tetradecenoyl-CoA [mitochondria] + L-carnitine [mitochondria]. (reversible) (No2), encoded by CPT2.
- 0.0057438 prot_P23786 [extracellular] + pmet_HMR_2618 [mitochondria] → CoA [mitochondria] + tetradecenoylcarnitine(7) [mitochondria]. (No2), encoded by CPT2.
- 0.0057438 prot_P23786 [extracellular] + pmet_HMR_2613_REV [mitochondria] → (9E)-tetradecenoyl-CoA [mitochondria] + L-carnitine [mitochondria]. (reversible) (No2), encoded by CPT2.
- 0.0057438 prot_P23786 [extracellular] + pmet_HMR_2613 [mitochondria] → CoA [mitochondria] + tetradecenoylcarnitine(5) [mitochondria]. (No2), encoded by CPT2.
- CoA + linoleic-carnitine → pmet_HMR_2745 in the mitochondria. (arm), encoded by CRAT or CPT2.
- 7.215e-06 prot_P43155 [extracellular] + pmet_HMR_2745 [mitochondria] → L-carnitine [mitochondria] + linoleoyl-CoA [mitochondria]. (No1), encoded by CRAT.
- 0.0057438 prot_P23786 [extracellular] + pmet_HMR_2745 [mitochondria] → L-carnitine [mitochondria] + linoleoyl-CoA [mitochondria]. (No2), encoded by CPT2.
- 0.0057438 prot_P23786 [extracellular] + pmet_HMR_2650_REV [mitochondria] → (10Z)-heptadecenoyl-CoA [mitochondria] + L-carnitine [mitochondria]. (reversible) (No2), encoded by CPT2.
- 0.0057438 prot_P23786 [extracellular] + pmet_HMR_2646 [mitochondria] → heptadecanoyl-CoA [mitochondria] + L-carnitine [mitochondria]. (No2), encoded by CPT2.
- 0.0057438 prot_P23786 [extracellular] + pmet_HMR_2635_REV [mitochondria] → 7-hexadecenoyl-CoA [mitochondria] + L-carnitine [mitochondria]. (reversible) (No2), encoded by CPT2.
- 0.0057438 prot_P23786 [extracellular] + pmet_HMR_2604 [mitochondria] → lauroyl-CoA [mitochondria] + L-carnitine [mitochondria]. (No2), encoded by CPT2.